One subsystem of Lactobacillus agilis strain UMNLA3 (Tjmoutinho/Lactobacillus), a genome-scale metabolic model of Ligilactobacillus agilis: 7 reactions and 4 genes.
The model file names no subsystems; reactions are grouped by the subsystem or pathway that their identifiers have in BiGG, VMH, KEGG or MetaCyc, so a group may be only a fragment of its pathway.

reaction | equation | compartment | EC | gene rule | PMID
rxn04723 | H2O + NAD + 3-Methylsalicylaldehyde ⇌ NADH + 2 H+ + 3-Methylsalicylate | cytosol | 1.2.1.- | 1601_._12_._peg_._1825 | -
(2-naphthyl)methanol:NAD+ oxidoreductase | NAD + (2-Naphthyl)methanol ⇌ NADH + H+ + 2-Naphthaldehyde | cytosol | 1.1.1.1 | 1601_._12_._peg_._1727 or 1601_._12_._peg_._2113 or 1601_._12_._peg_._512 | -
rxn04737 | H2O + NAD + 2-Naphthaldehyde ⇌ NADH + 2 H+ + 2-Naphthoic acid | cytosol | 1.2.1.- | 1601_._12_._peg_._1825 | -
salicylaldehyde:NAD+ oxidoreductase | H2O + NAD + Salicylaldehyde ⇌ NADH + 2 H+ + SALC | cytosol | 1.2.1.-, 1.2.1.65 | 1601_._12_._peg_._1825 | -
1-hydroxymethylnaphthalene:NAD+ oxidoreductase | NAD + 1-Naphthalenemethanol ⇌ NADH + H+ + 1-Naphthaldehyde | cytosol | 1.1.1.1 | 1601_._12_._peg_._1727 or 1601_._12_._peg_._2113 or 1601_._12_._peg_._512 | -
rxn04727 | H2O + NAD + 1-Naphthaldehyde ⇌ NADH + 2 H+ + 1-Naphthoic acid | cytosol | 1.2.1.- | 1601_._12_._peg_._1825 | -
rxn04744 | H2O + NAD + 4-Hydroxymethylsalicylaldehyde ⇌ NADH + 2 H+ + 4-Hydroxymethylsalicylate | cytosol | 1.2.1.- | 1601_._12_._peg_._1825 | -

Subsystem: Naphthalene degradation